AGORA2 Prevotella bryantii C21a: Pyrimidine catabolism
Organism: Prevotella bryantii C21a
12 reactions and 11 genes.
Reactions are grouped by the subsystem they have in other AGORA2 strains.

1. dCMP deaminase irreversible (DCMPDAi)
   dCMP + H2O + H+ => dUMP + Ammonium  (cytoplasm)
   Genes: g.208709.CDS.970

2. 5-Nucleotidase (dUMP) (NTD1), EC 3.1.3.5, 3.1.3.89
   dUMP + H2O => Deoxyuridine + phosphate  (cytoplasm)
   Genes: g.208709.CDS.2419 or g.208709.CDS.1422 or g.208709.CDS.1616 or g.208709.CDS.1267 or g.208709.CDS.110

3. dCTP aminohydrolase (dUMP-forming) (DCTPAH)
   dCTP + 2 H2O => dUMP + Ammonium + Diphosphate  (cytoplasm)
   Genes: g.208709.CDS.1681

4. Dihydrouracil Dehydrogenase (NADP) (DURAD), EC 1.3.1.2
   5,6-dihydrouracil + NADP+ <=> H+ + NADPH + uracil  (cytoplasm)
   Genes: g.208709.CDS.2493

5. Dihydrothymin Dehydrogenase (NADP) (DURAD2), EC 1.3.1.2
   5,6-dihydrothymine + NADP+ <=> H+ + NADPH + Thymine  (cytoplasm)
   Genes: g.208709.CDS.2493

6. DUTP Diphosphatase (DUTPDP), EC 3.6.1.-, 3.6.1.23, 3.6.1.9
   dUTP + H2O => dUMP + H+ + Diphosphate  (cytoplasm)
   Genes: g.208709.CDS.1596 or g.208709.CDS.1871

7. 5-Nucleotidase (UMP) (NTD2), EC 3.1.3.5
   H2O + UMP => phosphate + Uridine  (cytoplasm)
   Genes: g.208709.CDS.2419 or g.208709.CDS.1267 or g.208709.CDS.1616 or g.208709.CDS.1422

8. 5-Nucleotidase (dCMP) (NTD3), EC 3.1.3.5, 3.1.3.89
   dCMP + H2O => Deoxycytidine + phosphate  (cytoplasm)
   Genes: g.208709.CDS.1422 or g.208709.CDS.1616 or g.208709.CDS.1267 or g.208709.CDS.2419

9. Deoxycytidine Deaminase (DCYTD), EC 3.5.4.5
   Deoxycytidine + H2O + H+ => Deoxyuridine + Ammonium  (cytoplasm)
   Genes: g.208709.CDS.1681 or g.208709.CDS.653

10. 5-Nucleotidase (CMP) (NTD4), EC 3.1.3.5, 3.1.3.91
   CMP + H2O => Cytidine + phosphate  (cytoplasm)
   Genes: g.208709.CDS.2419 or g.208709.CDS.1422 or g.208709.CDS.1616 or g.208709.CDS.1267

11. Cytidine Deaminase (CYTD), EC 3.5.4.5
   Cytidine + H2O + H+ => Ammonium + Uridine  (cytoplasm)
   Genes: g.208709.CDS.1681 or g.208709.CDS.653

12. 5-Nucleotidase (dTMP) (NTD5), EC 3.1.3.35, 3.1.3.5, 3.1.3.89
   dTMP + H2O => phosphate + Thymidine  (cytoplasm)
   Genes: g.208709.CDS.1422 or g.208709.CDS.1616 or g.208709.CDS.1267 or g.208709.CDS.2419